BiGGr 562_50519: Transport (part 1 of 2)
Organism: Escherichia coli (genome 562.50519)
132 reactions and 107 genes.
The model file names no subsystems; reactions are grouped by the subsystem or pathway that their identifiers have in BiGG, VMH, KEGG or MetaCyc, so a group may be only a fragment of its pathway.

reaction | equation | compartment | EC | gene rule | PMID
__Ecoli_panGEMs__ACMUMtex: N-acetylmuramate transport via diffusion (extracellular to periplasm) | N-Acetylmuramate [extracellular space] => N-Acetylmuramate [periplasm] | several | - | KHEOGINC_00090 or KHEOGINC_04487 or KHEOGINC_03855 or KHEOGINC_02881 | -
__Ecoli_panGEMs__ACMUMptspp: N-acetylmuramate transport via PEP:Pyr PTS (periplasm) | N-Acetylmuramate [periplasm] + phosphonatoenolpyruvate [cytosol] => N-acetyl-beta-muramate 6-phosphate [cytosol] + pyruvate [cytosol] | several | - | KHEOGINC_02638 and KHEOGINC_02639 and KHEOGINC_02640 and KHEOGINC_02628 | -
__Ecoli_panGEMs__NO3R1bpp: Nitrate reductase (Ubiquinol-8) | nitrate [periplasm] + ubiquinol-8 [cytosol] => water [periplasm] + nitrite [periplasm] + ubiquinone-8 [cytosol] | several | - | EOBHILMK_03379 and EOBHILMK_03376 and EOBHILMK_03378 and EOBHILMK_04144 and EOBHILMK_04146 and EOBHILMK_04147 | -
__Ecoli_panGEMs__NTRIR4pp: Nitrite Reductase (Menaquinole-8, periplasm) | 2 hydron [periplasm] + 3 menaquinol-8 [cytosol] + nitrite [periplasm] => 2 water [periplasm] + 3 menaquinone-8 [cytosol] + ammonium [periplasm] | several | - | KHEOGINC_00729 and KHEOGINC_00728 and KHEOGINC_00727 and KHEOGINC_00726 | -
__Ecoli_panGEMs__DSBAO2: DsbA protein reoxidation reaction (anaerobic) | Periplasmic protein disulfide isomerase I (reduced) [periplasm] + menaquinone-8 [cytosol] => Periplasmic protein disulfide isomerase I (oxidized) [periplasm] + menaquinol-8 [cytosol] | several | - | KHEOGINC_04135 and KHEOGINC_01053 | -
__Ecoli_panGEMs__NO3R2pp: Nitrate reductase (Menaquinol-8) (periplasm) | 2 hydron [cytosol] + menaquinol-8 [cytosol] + nitrate [cytosol] => water [cytosol] + 2 hydron [periplasm] + menaquinone-8 [cytosol] + nitrite [cytosol] | several | - | (KHEOGINC_03801 and KHEOGINC_03800 and KHEOGINC_03802 and KHEOGINC_03803) or (KHEOGINC_04058 and KHEOGINC_04055 and KHEOGINC_04056 and KHEOGINC_04057) | -
THMDt2pp:2: thymidine transport in via proton symport (periplasm) | hydron [periplasm] + thymidine [periplasm] <=> hydron [cytosol] + thymidine [cytosol] | several | - | KHEOGINC_02650 | -
ADNt2pp:2: adenosine transport in via proton symport (periplasm) | adenosine [periplasm] + hydron [periplasm] <=> adenosine [cytosol] + hydron [cytosol] | several | - | KHEOGINC_02650 | -
CYTDt2pp:2: cytidine transport in via proton symport (periplasm) | cytidine [periplasm] + hydron [periplasm] <=> cytidine [cytosol] + hydron [cytosol] | several | - | KHEOGINC_02650 | -
__Ecoli_panGEMs__NO3R1pp: Nitrate reductase (Ubiquinol-8) (periplasm) | 2 hydron [cytosol] + nitrate [cytosol] + ubiquinol-8 [cytosol] => water [cytosol] + 2 hydron [periplasm] + nitrite [cytosol] + ubiquinone-8 [cytosol] | several | - | (KHEOGINC_03801 and KHEOGINC_03800 and KHEOGINC_03802 and KHEOGINC_03803) or (KHEOGINC_04058 and KHEOGINC_04055 and KHEOGINC_04056 and KHEOGINC_04057) | -
__Ecoli_panGEMs__CPGNtonex: Coprogen transport via ton system (extracellular) | Coprogen [extracellular space] + hydron [periplasm] => Coprogen [periplasm] + hydron [cytosol] | several | - | KHEOGINC_04274 and KHEOGINC_04024 and KHEOGINC_01990 and KHEOGINC_01989 | -
__Ecoli_panGEMs__CPGNabcpp: Coprogen transport via ABC system (periplasm) | ATP(4-) [cytosol] + Coprogen [periplasm] + water [cytosol] => ADP(3-) [cytosol] + Coprogen [cytosol] + hydron [cytosol] + hydrogenphosphate [cytosol] | several | - | KHEOGINC_00218 and KHEOGINC_00216 and KHEOGINC_00217 | -
__Ecoli_panGEMs__FEENTERtonex: Fe-enterobactin transport via ton system (extracellular) | Fe-enterobactin [extracellular space] + hydron [periplasm] => Fe-enterobactin [periplasm] + hydron [cytosol] | several | - | KHEOGINC_04880 and KHEOGINC_04024 and KHEOGINC_01990 and KHEOGINC_01989 | -
__Ecoli_panGEMs__FEENTERabcpp: Fe-enterobactin transport via ABC system (periplasm) | ATP(4-) [cytosol] + Fe-enterobactin [periplasm] + water [cytosol] => ADP(3-) [cytosol] + Fe-enterobactin [cytosol] + hydron [cytosol] + hydrogenphosphate [cytosol] | several | - | KHEOGINC_04874 and KHEOGINC_04871 and KHEOGINC_04873 and KHEOGINC_04875 | -
__Ecoli_panGEMs__FEOXAMUtex: Ferroxamine (minus Fe3) secretion (to extracellular) | Ferroxamine minus Fe(3) [periplasm] + hydron [periplasm] => Ferroxamine minus Fe(3) [extracellular space] + hydron [cytosol] | several | - | - | -
__Ecoli_panGEMs__FE3HOXUtpp: Fe(III)hydroxamate unloaded secretion (extracellular) | Fe(III)hydoxamate, unloaded [periplasm] + hydron [periplasm] => Fe(III)hydoxamate, unloaded [extracellular space] + hydron [cytosol] | several | - | - | -
__Ecoli_panGEMs__FEOXAMUtpp: Ferroxamine (minus Fe3) secretion (to periplasm) | Ferroxamine minus Fe(3) [cytosol] + hydron [periplasm] => Ferroxamine minus Fe(3) [periplasm] + hydron [cytosol] | several | - | - | -
__Ecoli_panGEMs__FECRMUtpp: Ferrichrome (minus Fe) secretion (to periplasm) | Ferrichrome minus Fe(III) [cytosol] + hydron [periplasm] => Ferrichrome minus Fe(III) [periplasm] + hydron [cytosol] | several | - | - | -
__Ecoli_panGEMs__FECRMUtex: Ferrichrome (minus Fe) secretion (to extracellular) | Ferrichrome minus Fe(III) [periplasm] + hydron [periplasm] => Ferrichrome minus Fe(III) [extracellular space] + hydron [cytosol] | several | - | - | -
__Ecoli_panGEMs__NTRIR3pp: Nitrite Reductase (Ubiquinole-8, periplasm) | 2 hydron [periplasm] + nitrite [periplasm] + 3 ubiquinol-8 [cytosol] => 2 water [periplasm] + ammonium [periplasm] + 3 ubiquinone-8 [cytosol] | several | - | EOBHILMK_00996 | -
__Ecoli_panGEMs__AGM3Pt2pp: GlcNAc-anhMurNAc tripeptide transport in via proton symport (periplasm) | N-Acetyl-D-glucosamine(anhydrous)N-Acetylmuramyl-tripeptide [periplasm] + hydron [periplasm] => N-Acetyl-D-glucosamine(anhydrous)N-Acetylmuramyl-tripeptide [cytosol] + hydron [cytosol] | several | - | KHEOGINC_05011 | -
__Ecoli_panGEMs__AGM4Pt2pp: GlcNAc-anhMurNAc tetrapeptide transport in via proton symport (periplasm) | N-Acetyl-D-glucosamine(anhydrous)N-Acetylmuramyl-tetrapeptide [periplasm] + hydron [periplasm] => N-Acetyl-D-glucosamine(anhydrous)N-Acetylmuramyl-tetrapeptide [cytosol] + hydron [cytosol] | several | - | KHEOGINC_05011 | -
__Ecoli_panGEMs__AGMt2pp: GlcNAc-anhMurNAc transport in via proton symport (periplasm) | N-Acetyl-D-glucosamine(anhydrous)N-Acetylmuramic acid [periplasm] + hydron [periplasm] => N-Acetyl-D-glucosamine(anhydrous)N-Acetylmuramic acid [cytosol] + hydron [cytosol] | several | - | KHEOGINC_05011 | -
__Ecoli_panGEMs__CPGNUtpp: Coprogen unloaded secretion | Coprogen unloaded (no Fe(III)) [cytosol] + hydron [periplasm] => Coprogen unloaded (no Fe(III)) [periplasm] + hydron [cytosol] | several | - | - | -
__Ecoli_panGEMs__CPGNUtex: Coprogen unloaded secretion (extracellular) | Coprogen unloaded (no Fe(III)) [periplasm] + hydron [periplasm] => Coprogen unloaded (no Fe(III)) [extracellular space] + hydron [cytosol] | several | - | - | -
__Ecoli_panGEMs__FECRMtonex: Ferrichrome transport via ton system (extracellular) | Ferrichrome [extracellular space] + hydron [periplasm] => Ferrichrome [periplasm] + hydron [cytosol] | several | - | KHEOGINC_04024 and KHEOGINC_01990 and KHEOGINC_01989 and KHEOGINC_00219 | -
__Ecoli_panGEMs__FECRMabcpp: Ferrichrome transport via ABC system (periplasm) | ATP(4-) [cytosol] + Ferrichrome [periplasm] + water [cytosol] => ADP(3-) [cytosol] + Ferrichrome [cytosol] + hydron [cytosol] + hydrogenphosphate [cytosol] | several | - | KHEOGINC_00216 and KHEOGINC_00217 and KHEOGINC_00218 | -
__Ecoli_panGEMs__ARBTNtonex: Aerobactin transport via ton system (extracellular) | Aerobactin [extracellular space] + hydron [periplasm] => Aerobactin [periplasm] + hydron [cytosol] | several | - | - | -
__Ecoli_panGEMs__ARBTNabcpp: Aerobactin transport via ABC system (periplasm) | Aerobactin [periplasm] + ATP(4-) [cytosol] + water [cytosol] => ADP(3-) [cytosol] + Aerobactin [cytosol] + hydron [cytosol] + hydrogenphosphate [cytosol] | several | - | KHEOGINC_00218 and KHEOGINC_00216 and KHEOGINC_00217 | -
__Ecoli_panGEMs__FE3HOXtonex: Fe(III)hydroxamine transport via ton system (extracellular) | Fe(III)hydroxamate [extracellular space] + hydron [periplasm] => Fe(III)hydroxamate [periplasm] + hydron [cytosol] | several | - | KHEOGINC_04024 and KHEOGINC_01990 and KHEOGINC_01989 and KHEOGINC_00219 | -
__Ecoli_panGEMs__FE3HOXabcpp: Ferric-dicitrate transport via ABC system (periplasm) | ATP(4-) [cytosol] + Fe(III)hydroxamate [periplasm] + water [cytosol] => ADP(3-) [cytosol] + Fe(III)hydroxamate [cytosol] + hydron [cytosol] + hydrogenphosphate [cytosol] | several | - | KHEOGINC_00218 and KHEOGINC_00217 and KHEOGINC_00216 | -
__Ecoli_panGEMs__FE3HOXUtex: Fe(III)hydroxamate unloaded secretion | Fe(III)hydoxamate, unloaded [cytosol] + hydron [periplasm] => Fe(III)hydoxamate, unloaded [periplasm] + hydron [cytosol] | several | - | - | -
__Ecoli_panGEMs__FE3DHBZStonex: Ferric 2,3-dihydroxybenzoylserine transport via ton system (extracellular) | Ferric 2,3-dihydroxybenzoylserine [extracellular space] + hydron [periplasm] => Ferric 2,3-dihydroxybenzoylserine [periplasm] + hydron [cytosol] | several | - | (KHEOGINC_04024 and KHEOGINC_01990 and KHEOGINC_01989 and KHEOGINC_04658) or (KHEOGINC_04024 and KHEOGINC_01990 and KHEOGINC_01989 and KHEOGINC_02943) | -
__Ecoli_panGEMs__FEOXAMtonex: Ferroxamine transport via ton system (extracellular) | Generic ferrioxamine-Fe-III [extracellular space] + hydron [periplasm] => Generic ferrioxamine-Fe-III [periplasm] + hydron [cytosol] | several | - | KHEOGINC_00219 and KHEOGINC_04024 and KHEOGINC_01990 and KHEOGINC_01989 | -
__Ecoli_panGEMs__FEOXAMabcpp: Ferroxamine transport via ABC system (periplasm) | ATP(4-) [cytosol] + Generic ferrioxamine-Fe-III [periplasm] + water [cytosol] => ADP(3-) [cytosol] + Generic ferrioxamine-Fe-III [cytosol] + hydron [cytosol] + hydrogenphosphate [cytosol] | several | - | KHEOGINC_00217 and KHEOGINC_00216 and KHEOGINC_00218 | -
__Ecoli_panGEMs__23DAPPAt2pp: 2,3-diaminopropionate transport in via proton symport | 2,3-diaminopropionate [periplasm] + hydron [periplasm] => 2,3-diaminopropionate [cytosol] + hydron [cytosol] | several | - | - | -
__Ecoli_panGEMs__FUSAtpp: Fusidic acid transport via TolC system | Fusidic acid [periplasm] + hydron [periplasm] => Fusidic acid [extracellular space] + hydron [cytosol] | several | - | (KHEOGINC_04982 and KHEOGINC_01949 and KHEOGINC_04983) or (KHEOGINC_04982 and KHEOGINC_01949 and KHEOGINC_02597) | -
__Ecoli_panGEMs__FUSAtex: Fusidic acid transport via diffusion (extracellular to periplasm) | Fusidic acid [extracellular space] <=> Fusidic acid [periplasm] | several | - | KHEOGINC_02881 or KHEOGINC_04487 or KHEOGINC_03855 or KHEOGINC_00090 | -
INDOLEt2pp:2: Indole transport via proton symport, irreversible (periplasm) | hydron [periplasm] + 3H-indole [periplasm] => hydron [cytosol] + 3H-indole [cytosol] | several | - | KHEOGINC_01831 | -
__Ecoli_panGEMs__METGLCURt2pp: 1-O-methyl-Beta-D-glucuronate transport via proton symport (periplasm) | hydron [periplasm] + 1-O-methyl-Beta-D-glucuronate [periplasm] => hydron [cytosol] + 1-O-methyl-Beta-D-glucuronate [cytosol] | several | - | KHEOGINC_03686 | -
__Ecoli_panGEMs__FE3DCITtonex: Ferric-dicitrate transport via ton system (extracellular) | Fe(III)dicitrate [extracellular space] + hydron [periplasm] => Fe(III)dicitrate [periplasm] + hydron [cytosol] | several | - | GAP | -
__Ecoli_panGEMs__FE3DCITabcpp: Iron transport from ferric-dicitrate via ABC system (periplasm) | ATP(4-) [cytosol] + Fe(III)dicitrate [periplasm] + water [cytosol] => ADP(3-) [cytosol] + 2 citrate(3-) [cytosol] + iron(3+) [cytosol] + hydron [cytosol] + hydrogenphosphate [cytosol] | several | - | GAP | -
__Ecoli_panGEMs__NO3R2bpp: Nitrate reductase (Menaquinol-8) (periplasm) | menaquinol-8 [cytosol] + nitrate [periplasm] => water [periplasm] + menaquinone-8 [cytosol] + nitrite [periplasm] | several | - | KHEOGINC_02891 and KHEOGINC_02894 and KHEOGINC_02895 | -
__Ecoli_panGEMs__ASCBptspp: L-ascorbate transport via PEP:Pyr PTS (periplasm) | L-ascorbic acid [periplasm] + phosphonatoenolpyruvate [cytosol] => L-ascorbate-6-phosphate [cytosol] + pyruvate [cytosol] | several | - | KHEOGINC_00587 and KHEOGINC_00589 and KHEOGINC_02640 and KHEOGINC_02639 and KHEOGINC_00588 | -
__Ecoli_panGEMs__MALTTRtexi: Maltotriose transport via diffusion (extracellular to periplasm) irreversible | Maltotriose [extracellular space] => Maltotriose [periplasm] | several | - | KHEOGINC_00778 | -
__Ecoli_panGEMs__MALTTRabcpp: Maltotriose transport via ABC system (periplasm) | ATP(4-) [cytosol] + water [cytosol] + Maltotriose [periplasm] => ADP(3-) [cytosol] + hydron [cytosol] + Maltotriose [cytosol] + hydrogenphosphate [cytosol] | several | - | KHEOGINC_00780 and KHEOGINC_00779 and KHEOGINC_00781 and KHEOGINC_00782 | -
__Ecoli_panGEMs__MALTTTRtexi: MaltotetraoseMaltotriose transport via diffusion (extracellular to periplasm) irreversible | Maltotetraose [extracellular space] => Maltotetraose [periplasm] | several | - | KHEOGINC_00778 | -
__Ecoli_panGEMs__MALTTTRabcpp: Maltotetraose transport via ABC system (periplasm) | ATP(4-) [cytosol] + water [cytosol] + Maltotetraose [periplasm] => ADP(3-) [cytosol] + hydron [cytosol] + Maltotetraose [cytosol] + hydrogenphosphate [cytosol] | several | - | KHEOGINC_00781 and KHEOGINC_00782 and KHEOGINC_00780 and KHEOGINC_00779 | -
__Ecoli_panGEMs__MALTPTtexi: MaltopentaoseMaltotriose transport via diffusion (extracellular to periplasm) irreversible | Maltopentaose [extracellular space] => Maltopentaose [periplasm] | several | - | KHEOGINC_00778 | -
__Ecoli_panGEMs__MALTPTabcpp: Maltopentaose transport via ABC system (periplasm) | ATP(4-) [cytosol] + water [cytosol] + Maltopentaose [periplasm] => ADP(3-) [cytosol] + hydron [cytosol] + Maltopentaose [cytosol] + hydrogenphosphate [cytosol] | several | - | KHEOGINC_00779 and KHEOGINC_00782 and KHEOGINC_00781 and KHEOGINC_00780 | -
__Ecoli_panGEMs__TSULtex: Thiosulfate transport via diffusion (extracellular to periplasm) | Thiosulfate [extracellular space] <=> Thiosulfate [periplasm] | several | - | KHEOGINC_00090 or KHEOGINC_04487 or KHEOGINC_03855 or KHEOGINC_02881 | -
__Ecoli_panGEMs__TSULabcpp: Thiosulfate transport via ABC system (periplasm) | ATP(4-) [cytosol] + water [cytosol] + Thiosulfate [periplasm] => ADP(3-) [cytosol] + hydron [cytosol] + hydrogenphosphate [cytosol] + Thiosulfate [cytosol] | several | - | (KHEOGINC_02633 and KHEOGINC_02634 and KHEOGINC_02632 and KHEOGINC_00909) or (KHEOGINC_02634 and KHEOGINC_02631 and KHEOGINC_02632 and KHEOGINC_02633) | -
__Ecoli_panGEMs__LIPACabcpp: Lipid (cold) A transport via ABC system (periplasm) | ATP(4-) [cytosol] + water [cytosol] + Cold adapted KDO(2)-lipid (A) [cytosol] => ADP(3-) [cytosol] + hydron [cytosol] + Cold adapted KDO(2)-lipid (A) [periplasm] + hydrogenphosphate [cytosol] | several | - | KHEOGINC_04502 | -
__Ecoli_panGEMs__CLIPAabctex: Cold lipid A transport via ABC system (periplasm to extracellular) | ATP(4-) [cytosol] + water [cytosol] + Cold adapted KDO(2)-lipid (A) [periplasm] => ADP(3-) [cytosol] + hydron [cytosol] + Cold adapted KDO(2)-lipid (A) [extracellular space] + hydrogenphosphate [cytosol] | several | - | KHEOGINC_00519 and KHEOGINC_00520 and KHEOGINC_01793 and KHEOGINC_01791 and KHEOGINC_01792 and KHEOGINC_00324 and KHEOGINC_04823 | -
__Ecoli_panGEMs__METDtex: D-methionine transport via diffusion (extracellular to periplasm) | D-Methionine [extracellular space] <=> D-Methionine [periplasm] | several | - | KHEOGINC_00090 or KHEOGINC_04487 or KHEOGINC_03855 or KHEOGINC_02881 | -
__Ecoli_panGEMs__METDabcpp: D-methionine transport via ABC system (periplasm) | ATP(4-) [cytosol] + water [cytosol] + D-Methionine [periplasm] => ADP(3-) [cytosol] + hydron [cytosol] + D-Methionine [cytosol] + hydrogenphosphate [cytosol] | several | - | KHEOGINC_00171 and KHEOGINC_00170 and KHEOGINC_00172 | -
__Ecoli_panGEMs__14GLUCANtexi: 1,4-alpha-D-glucan transport via diffusion (extracellular to periplasm) irreversible | 1,4-alpha-D-glucan [extracellular space] => 1,4-alpha-D-glucan [periplasm] | several | - | KHEOGINC_00778 | -
__Ecoli_panGEMs__14GLUCANabcpp: 1,4-alpha-D-glucan transport via ABC system (periplasm) | 1,4-alpha-D-glucan [periplasm] + ATP(4-) [cytosol] + water [cytosol] => 1,4-alpha-D-glucan [cytosol] + ADP(3-) [cytosol] + hydron [cytosol] + hydrogenphosphate [cytosol] | several | - | KHEOGINC_00782 and KHEOGINC_00780 and KHEOGINC_00779 and KHEOGINC_00781 | -
__Ecoli_panGEMs__4PEPTtex: LalaDgluMdapDala (pentapeptide) transport via diffusion (extracellular to periplasm) | L-alanine-D-glutamate-meso-2,6-diaminoheptanedioate-D-alanine [extracellular space] <=> L-alanine-D-glutamate-meso-2,6-diaminoheptanedioate-D-alanine [periplasm] | several | - | KHEOGINC_00090 or KHEOGINC_04487 or KHEOGINC_03855 or KHEOGINC_02881 | -
__Ecoli_panGEMs__4PEPTabcpp: Tetrapeptide (LalaDgluMdapDala) transport via ABC system (periplasm) | L-alanine-D-glutamate-meso-2,6-diaminoheptanedioate-D-alanine [periplasm] + ATP(4-) [cytosol] + water [cytosol] => L-alanine-D-glutamate-meso-2,6-diaminoheptanedioate-D-alanine [cytosol] + ADP(3-) [cytosol] + hydron [cytosol] + hydrogenphosphate [cytosol] | several | - | (KHEOGINC_04033 and KHEOGINC_04029 and KHEOGINC_04032 and KHEOGINC_04031 and KHEOGINC_04030) or (KHEOGINC_02920 and KHEOGINC_02917 and KHEOGINC_02919 and KHEOGINC_02918) | -
__Ecoli_panGEMs__3PEPTtex: LalaDgluMdap (tripeptide) transport via diffusion (extracellular to periplasm) | L-alanine-D-glutamate-meso-2,6-diaminoheptanedioate [extracellular space] <=> L-alanine-D-glutamate-meso-2,6-diaminoheptanedioate [periplasm] | several | - | KHEOGINC_00090 or KHEOGINC_04487 or KHEOGINC_03855 or KHEOGINC_02881 | -
__Ecoli_panGEMs__3PEPTabcpp: Tripeptide (LalaDgluMdap) transport via ABC system (periplasm) | L-alanine-D-glutamate-meso-2,6-diaminoheptanedioate [periplasm] + ATP(4-) [cytosol] + water [cytosol] => L-alanine-D-glutamate-meso-2,6-diaminoheptanedioate [cytosol] + ADP(3-) [cytosol] + hydron [cytosol] + hydrogenphosphate [cytosol] | several | - | (KHEOGINC_04031 and KHEOGINC_04029 and KHEOGINC_04032 and KHEOGINC_03872 and KHEOGINC_04030) or (KHEOGINC_02920 and KHEOGINC_02917 and KHEOGINC_02919 and KHEOGINC_02918) or (KHEOGINC_04031 and KHEOGINC_04029 and KHEOGINC_04030 and KHEOGINC_04032 and KHEOGINC_04033) | -
__Ecoli_panGEMs__ANHGMtex: GlcNAc-anhMurNAc transport via diffusion (extracellular to periplasm) | N-Acetyl-D-glucosamine(anhydrous)N-Acetylmuramic acid [extracellular space] <=> N-Acetyl-D-glucosamine(anhydrous)N-Acetylmuramic acid [periplasm] | several | - | KHEOGINC_00090 or KHEOGINC_04487 or KHEOGINC_03855 or KHEOGINC_02881 | -
__Ecoli_panGEMs__ULA4Ntppi: Transport (cytoplasm to periplasm) | Undecaprenyl phosphate-4-amino-4-deoxy-L-arabinose [cytosol] => Undecaprenyl phosphate-4-amino-4-deoxy-L-arabinose [periplasm] | several | - | KHEOGINC_02836 and KHEOGINC_02837 | -
__Ecoli_panGEMs__2AGPE120tipp: 2-Acyl-sn-glycero-3-phosphoethanolamine (n-C12:0) transporter via facilitated diffusion (periplasm) | 2-Acyl-sn-glycero-3-phosphoethanolamine (n-C12:0) [periplasm] => 2-Acyl-sn-glycero-3-phosphoethanolamine (n-C12:0) [cytosol] | several | - | KHEOGINC_02245 | -
__Ecoli_panGEMs__2AGPA120tipp: 2-Acyl-sn-glycero-3-phosphatidate (n-C12:0) transporter via facilitated diffusion (periplasm) | 2-dodecanoyl-sn-glycerol 3-phosphate [periplasm] => 2-dodecanoyl-sn-glycerol 3-phosphate [cytosol] | several | - | KHEOGINC_02245 | -
__Ecoli_panGEMs__2AGPG180tipp: 2-Acyl-sn-glycero-3-phosphoglycerol (n-C18:0) transporter via facilitated diffusion (periplasm) | 2-Acyl-sn-glycero-3-phosphoglycerol (n-C18:0) [periplasm] => 2-Acyl-sn-glycero-3-phosphoglycerol (n-C18:0) [cytosol] | several | - | KHEOGINC_02245 | -
__Ecoli_panGEMs__2AGPG141tipp: 2-Acyl-sn-glycero-3-phosphoglycerol (n-C14:1) transporter via facilitated diffusion (periplasm) | 2-Acyl-sn-glycero-3-phosphoglycerol (n-C14:1) [periplasm] => 2-Acyl-sn-glycero-3-phosphoglycerol (n-C14:1) [cytosol] | several | - | KHEOGINC_02245 | -
__Ecoli_panGEMs__2AGPG161tipp: 2-Acyl-sn-glycero-3-phosphoglycerol (n-C16:1) transporter via facilitated diffusion (periplasm) | 2-Acyl-sn-glycero-3-phosphoglycerol (n-C16:1) [periplasm] => 2-Acyl-sn-glycero-3-phosphoglycerol (n-C16:1) [cytosol] | several | - | KHEOGINC_02245 | -
__Ecoli_panGEMs__2AGPG181tipp: 2-Acyl-sn-glycero-3-phosphoglycerol (n-C18:1) transporter via facilitated diffusion (periplasm) | 2-Acyl-sn-glycero-3-phosphoglycerol (n-C18:1) [periplasm] => 2-Acyl-sn-glycero-3-phosphoglycerol (n-C18:1) [cytosol] | several | - | KHEOGINC_02245 | -
__Ecoli_panGEMs__PG161abcpp: Phosphatidylglycerol transport via ABC system (n-C16:1, periplasm) | ATP(4-) [cytosol] + water [cytosol] + Phosphatidylglycerol (dihexadec-9-enoyl, n-C16:1) [cytosol] => ADP(3-) [cytosol] + hydron [cytosol] + Phosphatidylglycerol (dihexadec-9-enoyl, n-C16:1) [periplasm] + hydrogenphosphate [cytosol] | several | - | KHEOGINC_04502 | -
__Ecoli_panGEMs__PGP120abcpp: Phosphatidylglycerophosphate transport via ABC system (n-C12:0, periplasm) | ATP(4-) [cytosol] + water [cytosol] + Phosphatidylglycerophosphate (didodecanoyl, n-C12:0) [cytosol] => ADP(3-) [cytosol] + hydron [cytosol] + Phosphatidylglycerophosphate (didodecanoyl, n-C12:0) [periplasm] + hydrogenphosphate [cytosol] | several | - | KHEOGINC_04502 | -